One subsystem of Path2Models BMID000000141007, a genome-scale metabolic model of Bradyrhizobium sp. (strain ORS278): 9 reactions and 6 genes.
The model assigns no subsystems; reactions are grouped by the KEGG pathway of their KEGG reaction, so a group may be only a fragment of its pathway. Arrows are two-way because the pipeline did not curate directions.

- H2O + dioxygen + pyridoxaminium(1+) ⇌ NH4(+) + hydrogen peroxide + pyridoxal in the intracellular. Pyridoxamine:oxygen oxidoreductase (deaminating) (EC 1.4.3.5), encoded by BRADO2146. KEGG R01710.
- H2O + pyridoxamine 5'-phosphate(1-) + dioxygen ⇌ NH4(+) + pyridoxal 5'-phosphate + hydrogen peroxide in the intracellular. Pyridoxamine-5'-phosphate:oxygen oxidoreductase (deaminating) (EC 1.4.3.5), encoded by BRADO2146. KEGG R00277.
- dioxygen + pyridoxine 5'-phosphate(2-) ⇌ pyridoxal 5'-phosphate + hydrogen peroxide in the intracellular. Pyridoxine 5-phosphate:oxygen oxidoreductase (EC 1.4.3.5), encoded by BRADO2146. KEGG R00278.
- dioxygen + pyridoxine ⇌ hydrogen peroxide + pyridoxal in the intracellular. Pyridoxine:oxygen oxidoreductase (deaminating) (EC 1.1.3.12, 1.4.3.5), encoded by BRADO2146. KEGG R01711.
- H(+) + pyridoxal + NADPH ⇌ pyridoxine + NADP(+) in the intracellular. Pyridoxine:NADP+ 4-oxidoreductase (EC 1.1.1.65), encoded by BRADO2146. KEGG R01708.
- 2 H(+) + NADH(2-) + (2S)-2-amino-3-oxo-4-(phosphonatooxy)butanoate ⇌ 4-(phosphonooxy)-L-threonine + NAD(+) in the intracellular. NAD-dependent threonine 4-phosphate dehydrogenase (EC 1.1.1.262), encoded by BRADO3323. KEGG R05681.
- H2O + 4-(phosphonooxy)-L-threonine ⇌ 4-hydroxy-L-threonine + phosphate in the intracellular. O-Phospho-4-hydroxy-L-threonine phospho-lyase (adding water) (EC 4.2.3.1), encoded by BRADO4082 or BRADO6693. KEGG R05086.
- 2-oxoglutarate + 4-(phosphonooxy)-L-threonine ⇌ (R)-3-hydroxy-2-oxo-4-(phosphonatoooxy)butanoate + L-glutamate in the intracellular. O-Phospho-4-hydroxy-L-threonine:2-oxoglutarate aminotransferase (EC 2.6.1.52), encoded by BRADO5949. KEGG R05085.
- H(+) + 2 H2O + pyridoxine 5'-phosphate(2-) + phosphate ⇌ 3-ammonio-2-oxopropyl phosphate(1-) + 1-deoxy-D-xylulose 5-phosphate(2-) in the intracellular. pyridoxine 5'-phosphate synthase (EC 2.6.99.2), encoded by BRADO4467. KEGG R05838.

Genes: BRADO2146, BRADO4082, BRADO6693, BRADO3323, BRADO5949, BRADO4467

Subsystem: Vitamin B6 metabolism